Tryptophan metabolism in Streptococcus pneumoniae PNI0006
Subsystem of AGORA2 Streptococcus pneumoniae PNI0006, a genome-scale metabolic model of Streptococcus pneumoniae PNI0006, version 2.01. It holds 8 reactions and 11 genes.

- chorismate + L-glutamine => anthranilate + L-glutamate + proton + Pyruvate in the cytosol. anthranilate synthase (EC 4.1.3.27), encoded by 1159088.3.1759_2.peg or 1159088.3.1760_1.peg. MetaNetX MNXR32743.
- anthranilate + 5-Phospho-alpha-D-ribose 1-diphosphate => Diphosphate + N-(5-Phospho-D-ribosyl)anthranilate in the cytosol. anthranilate phosphoribosyltransferase (EC 2.4.2.18), encoded by 1159088.3.1758_5.peg. MetaNetX MNXR68365.
- N-(5-Phospho-D-ribosyl)anthranilate <=> 1-(2-Carboxyphenylamino)-1-deoxy-D-ribulose 5-phosphate in the cytosol. phosphoribosylanthranilate isomerase (EC 5.3.1.24), encoded by 1159088.3.1756_6.peg. MetaNetX MNXR4422.
- 1-(2-Carboxyphenylamino)-1-deoxy-D-ribulose 5-phosphate + proton => C-(3-Indolyl)-glycerol 3-phosphate + Carbon dioxide + Water in the cytosol. indole-3-glycerol-phosphate synthase (EC 4.1.1.48), encoded by 1159088.3.1757_9.peg. MetaNetX MNXR3091.
- C-(3-Indolyl)-glycerol 3-phosphate + L-serine => Glyceraldehyde 3-phosphate + Water + L-tryptophan in the cytosol. tryptophan synthase (indoleglycerol phosphate) (EC 4.2.1.20), encoded by 1159088.3.1754_10.peg or 1159088.3.1755_11.peg. MetaNetX MNXR7565.
- C-(3-Indolyl)-glycerol 3-phosphate <=> Glyceraldehyde 3-phosphate + Indole in the cytosol. (1S,2R)-1-C-(indol-3-yl)glycerol 3-phosphate (EC 4.2.1.20), encoded by PNI0006_RS11535 and PNI0006_RS11540. MetaNetX MNXR9546.
- Indole + L-serine => Water + L-tryptophan in the cytosol. tryptophan synthase (indole) (EC 4.2.1.122, 4.2.1.20), encoded by PNI0006_RS11540 and PNI0006_RS11535.
- chorismate + Ammonium => anthranilate + Water + proton + Pyruvate in the cytosol. anthranilate synthase 2 (EC 4.1.3.27), encoded by PNI0006_RS11565 and PNI0006_RS11560. MetaNetX MNXR81688.

Genes: 1159088.3.1758_5.peg, 1159088.3.1759_2.peg, 1159088.3.1760_1.peg, PNI0006_RS11565, PNI0006_RS11560, 1159088.3.1757_9.peg, 1159088.3.1756_6.peg, 1159088.3.1754_10.peg, 1159088.3.1755_11.peg, PNI0006_RS11540, PNI0006_RS11535